Benzoate degradation - Acinetobacter baumannii ATCC 17978
KEGG pathway acb00362
Organism: Acinetobacter baumannii ATCC 17978 (Prokaryotes > Bacteria > other Gammaproteobacteria > Acinetobacter)
Genes are placed on KEGG's reference pathway by orthology. The organism may not use every step.
Class: Metabolism > Xenobiotics biodegradation and metabolism

## Catechol ortho-cleavage, catechol => 3-oxoadipate (module M00568, complete in this genome)
1) Catechol => cis,cis-Muconate. Catechol + Oxygen <=> cis,cis-Muconate (R00817, EC 1.13.11.1). Catalysed by catechol 1,2-dioxygenase: A1S_1845.
2) cis,cis-Muconate <=> (S)-5-Oxo-2,5-dihydrofuran-2-acetate (R06989, EC 5.5.1.1). Catalysed by muconate cycloisomerase: A1S_1843.
3) (S)-5-Oxo-2,5-dihydrofuran-2-acetate <=> 2-Oxo-2,3-dihydrofuran-5-acetate (R06990, EC 5.3.3.4). Catalysed by muconolactone D-isomerase: A1S_1844.
4) 2-Oxo-2,3-dihydrofuran-5-acetate => 3-Oxoadipate. 2-Oxo-2,3-dihydrofuran-5-acetate + H2O <=> 3-Oxoadipate (R02991, EC 3.1.1.24). Catalysed by 3-oxoadipate enol-lactonase: A1S_1889, A1S_1850.

## Further reactions
  Cyclohexane-1-carboxylate => trans-4-Hydroxycyclohexanecarboxylate. Cyclohexane-1-carboxylate + 2 Reduced ferredoxin + Oxygen + 2 H+ <=> trans-4-Hydroxycyclohexanecarboxylate + 2 Oxidized ferredoxin + H2O (R13327, EC 1.14.15.40). Catalysed by 3-phenylpropionate/trans-cinnamate dioxygenase ferredoxin reductase component: A1S_0951; ferredoxin, 2Fe-2S: A1S_1627.
  3-Oxoadipyl-CoA => Succinyl-CoA + Acetyl-CoA. Succinyl-CoA + Acetyl-CoA <=> CoA + 3-Oxoadipyl-CoA (R00829, EC 2.3.1.16, 2.3.1.174). Catalysed by acetyl-CoA acyltransferase: A1S_0305; 3-oxoadipyl-CoA thiolase: A1S_1344.
  3,4-Dihydroxybenzoate => 3-Carboxy-cis,cis-muconate. 3,4-Dihydroxybenzoate + Oxygen <=> 3-Carboxy-cis,cis-muconate (R01631, EC 1.13.11.3). Catalysed by protocatechuate 3,4-dioxygenase, alpha subunit: A1S_1884; protocatechuate 3,4-dioxygenase, beta subunit: A1S_1885.
  3-Carboxy-cis,cis-muconate => 2-Carboxy-2,5-dihydro-5-oxofuran-2-acetate. 2-Carboxy-2,5-dihydro-5-oxofuran-2-acetate <=> 3-Carboxy-cis,cis-muconate (R03307, EC 5.5.1.2). Catalysed by 3-carboxy-cis,cis-muconate cycloisomerase: A1S_1890.
  2-Carboxy-2,5-dihydro-5-oxofuran-2-acetate <=> 2-Oxo-2,3-dihydrofuran-5-acetate. 2-Carboxy-2,5-dihydro-5-oxofuran-2-acetate <=> 2-Oxo-2,3-dihydrofuran-5-acetate + CO2 (R03470, EC 4.1.1.44). Catalysed by 4-carboxymuconolactone decarboxylase: A1S_2332, A1S_1886.
  4-Hydroxybenzoate <=> 3,4-Dihydroxybenzoate. 4-Hydroxybenzoate + Oxygen + NADPH + H+ <=> 3,4-Dihydroxybenzoate + NADP+ + H2O (R01298, EC 1.14.13.2). Catalysed by p-hydroxybenzoate 3-monooxygenase: A1S_1356.
  3-Hydroxypimeloyl-CoA => 3-Oxopimeloyl-CoA. 3-Hydroxypimeloyl-CoA + NAD+ <=> 3-Oxopimeloyl-CoA + NADH + H+ (R05305, EC 1.1.1.35). Catalysed by 3-hydroxyacyl-CoA dehydrogenase / enoyl-CoA hydratase / 3-hydroxybutyryl-CoA epimerase: A1S_2854.
  3-Oxopimeloyl-CoA => Glutaryl-CoA. 3-Oxopimeloyl-CoA + CoA <=> Glutaryl-CoA + Acetyl-CoA (R05586, EC 2.3.1.16). Catalysed by acetyl-CoA acyltransferase: A1S_0305.
  Glutaryl-CoA => Crotonoyl-CoA. Glutaryl-CoA + Electron-transferring flavoprotein <=> Crotonoyl-CoA + Reduced electron-transferring flavoprotein + CO2 (R02488, EC 1.3.8.6). Catalysed by glutaryl-CoA dehydrogenase: A1S_0721.
  Crotonoyl-CoA => (S)-3-Hydroxybutanoyl-CoA. (S)-3-Hydroxybutanoyl-CoA <=> Crotonoyl-CoA + H2O (R03026, EC 4.2.1.17). Catalysed by enoyl-CoA hydratase: A1S_1341, A1S_0106; 3-hydroxyacyl-CoA dehydrogenase / enoyl-CoA hydratase / 3-hydroxybutyryl-CoA epimerase: A1S_2854.
  (S)-3-Hydroxybutanoyl-CoA => Acetoacetyl-CoA. (S)-3-Hydroxybutanoyl-CoA + NADP+ <=> Acetoacetyl-CoA + NADPH + H+ (R01976, EC 1.1.1.157). Catalysed by 3-hydroxybutyryl-CoA dehydrogenase: A1S_1343.
  Acetoacetyl-CoA => Acetyl-CoA. 2 Acetyl-CoA <=> CoA + Acetoacetyl-CoA (R00238, EC 2.3.1.16, 2.3.1.9). Catalysed by acetyl-CoA C-acetyltransferase: A1S_2842, A1S_1729, A1S_2062, putative thiolase (A1S_2852); acetyl-CoA acyltransferase: A1S_0305.
  Benzoate => (1R,6S)-1,6-Dihydroxycyclohexa-2,4-diene-1-carboxylate. Benzoate + NADH + H+ + Oxygen <=> (1R,6S)-1,6-Dihydroxycyclohexa-2,4-diene-1-carboxylate + NAD+ (R05621, EC 1.14.12.10). Catalysed by benzoate/toluate 1,2-dioxygenase subunit alpha: A1S_1215; benzoate/toluate 1,2-dioxygenase subunit beta: A1S_1214; benzoate/toluate 1,2-dioxygenase reductase component: A1S_1213.
  (1R,6S)-1,6-Dihydroxycyclohexa-2,4-diene-1-carboxylate => Catechol. (1R,6S)-1,6-Dihydroxycyclohexa-2,4-diene-1-carboxylate + NAD+ <=> Catechol + NADH + CO2 + H+ (R00813, EC 1.3.1.25). Catalysed by dihydroxycyclohexadiene carboxylate dehydrogenase: A1S_1212.
  Benzoate => (1R,6S)-1,6-Dihydroxycyclohexa-2,4-diene-1-carboxylate. Benzoate + NADPH + H+ + Oxygen <=> (1R,6S)-1,6-Dihydroxycyclohexa-2,4-diene-1-carboxylate + NADP+ (R05622, EC 1.14.12.10). Catalysed by benzoate/toluate 1,2-dioxygenase subunit alpha: A1S_1215; benzoate/toluate 1,2-dioxygenase subunit beta: A1S_1214; benzoate/toluate 1,2-dioxygenase reductase component: A1S_1213.

## Other genes on the map
  A1S_1846: 3-oxoacid CoA-transferase subunit
  A1S_1894: 3-oxoacid CoA-transferase subunit
  A1S_1847: 3-oxoadipate CoA-transferase subunit
  A1S_1893: 3-oxoadipate CoA-transferase subunit

## Modules complete in this genome
  Benzoate degradation, benzoate => catechol / methylbenzoate => methylcatechol (M00551)
  Catechol ortho-cleavage, catechol => 3-oxoadipate (M00568)
